Yersinia pestis CO92_GCF_000009065.1.seed (wupeng1998/PEAR): Lysine biosynthesis
Organism: Yersinia pestis CO92
12 reactions and 8 genes.
The model file names no subsystems; reactions are grouped by the subsystem or pathway that their identifiers have in BiGG, VMH, KEGG or MetaCyc, so a group may be only a fragment of its pathway.

1. L-aspartate-4-semialdehyde hydro-lyase [adding pyruvate and cyclizing; (2S,4S)-4-hydroxy-2,3,4,5-tetrahydrodipicolinate-forming], EC 4.3.3.7
   Pyruvate + L-Aspartate4-semialdehyde <=> H2O + H+ + (2S,4S)-4-Hydroxy-2,3,4,5-tetrahydrodipicolinate  (cytosol)
   Genes: dapA

2. 2,3,4,5-tetrahydrodipicolinate:NADP+ 4-oxidoreductase
   H2O + NADP + tetrahydrodipicolinate <=> NADPH + H+ + (2S,4S)-4-Hydroxy-2,3,4,5-tetrahydrodipicolinate  (cytosol)
   Genes: dapB

3. 2,3,4,5-tetrahydrodipicolinate:NAD+ 4-oxidoreductase, EC 1.17.1.8
   H2O + NAD + tetrahydrodipicolinate <=> NADH + H+ + (2S,4S)-4-Hydroxy-2,3,4,5-tetrahydrodipicolinate  (cytosol)
   Genes: dapB

4. rxn03012, EC 3.5.99.-
   L-2-Amino-6-oxopimelate => H2O + H+ + tetrahydrodipicolinate  (cytosol)

5. Succinyl-CoA:2,3,4,5-tetrahydropyridine-2,6-dicarboxylate N-succinyltransferase, EC 2.3.1.117
   H2O + Succinyl-CoA + tetrahydrodipicolinate => CoA + N-Succinyl-L-2-amino-6-oxopimelate  (cytosol)
   Genes: dapD

6. N-Succinyl-L-2,6-diaminoheptanedioate:2-oxoglutarate amino-transferase, EC 2.6.1.17
   L-Glutamate + N-Succinyl-L-2-amino-6-oxopimelate => 2-Oxoglutarate + N-Succinyl-L-2,6-diaminopimelate  (cytosol)

7. N-Succinyl-LL-2,6-diaminoheptanedioate amidohydrolase, EC 3.5.1.18
   H2O + N-Succinyl-L-2,6-diaminopimelate <=> Succinate + LL-2,6-Diaminopimelate  (cytosol)
   Genes: dapE

8. LL-2,6-Diaminoheptanedioate 2-epimerase, EC 5.1.1.7
   LL-2,6-Diaminopimelate <=> meso-2,6-Diaminopimelate  (cytosol)
   Genes: dapF

9. UDP-N-acetylmuramoyl-L-alanyl-D-glutamate:(L)-meso-2,6-diaminoheptanedioate gamma-ligase (ADP-forming), EC 6.3.2.13
   ATP + meso-2,6-Diaminopimelate + UDP-N-acetylmuramoyl-L-alanyl-D-glutamate => ADP + Phosphate + H+ + UDP-N-acetylmuramoyl-L-alanyl-D-gamma-glutamyl-meso-2-6-diaminopimelate  (cytosol)
   Genes: murE

10. UDP-N-acetylmuramoyl-L-alanyl-D-glutamyl-meso-2,6-diaminoheptanedioate:D-alanyl-D-alanine ligase(ADP-forming), EC 6.3.2.10, 6.3.2.15
   ATP + Ala-Ala + UDP-N-acetylmuramoyl-L-alanyl-D-gamma-glutamyl-meso-2-6-diaminopimelate => ADP + Phosphate + H+ + UDP-N-acetylmuramoyl-L-alanyl-D-glutamyl-6-carboxy-L-lysyl-D-alanyl- D-alanine  (cytosol)
   Genes: murF

11. meso-2,6-diaminoheptanedioate carboxy-lyase (L-lysine-forming), EC 4.1.1.20
   H+ + meso-2,6-Diaminopimelate => CO2 + L-Lysine  (cytosol)
   Genes: lysA

12. 2,3,4,5-Tetrahydrodipicolinate:NADP+ oxidoreductase, EC 1.3.1.26
   NADP + tetrahydrodipicolinate <=> NADPH + H+ + Dihydrodipicolinate  (cytosol)
   Genes: dapB

Genes: dapF, murE, lysA, murF, dapD, dapB, dapE, dapA